Pyrimidine metabolism in an organism or community that the file does not name
Subsystem of SRR9275562.asm1 (Gibbons-Lab/2021_microbiome_course_data), a genome-scale metabolic model of an organism or community that the file does not name. It holds 6 reactions and 4 genes.
The model file names no subsystems; reactions are grouped by the subsystem or pathway that their identifiers have in BiGG, VMH, KEGG or MetaCyc, so a group may be only a fragment of its pathway.

reaction | equation | compartment | EC | gene rule | PMID
DCTP deaminase | CTP + H2O + H+ -> Ammonium + UTP | cytosol | 3.5.4.13 | k141_43_22 | -
RNTR4_2 | Reduced FMN + UTP -> DUTP + FMN C17H19N4O9P + H2O | cytosol | - | k141_18_11 | -
Dihydropyrimidinase | 5,6-dihydrouracil + H2O -> N-Carbamoyl-beta-alanine + H+ | cytosol | 3.5.2.2 | - | -
Beta-ureidopropionase | N-Carbamoyl-beta-alanine + H2O + 2 H+ -> Beta-Alanine + CO2 + Ammonium | cytosol | 3.5.1.6 | k141_21_11 | -
Pyruvate kinase(5) | H+ + IDP + Phosphoenolpyruvate -> ITP + Pyruvate | cytosol | 2.7.1.40 | k141_67_94 | -
RNTR3_2 | CTP + Reduced FMN -> DCTP + FMN C17H19N4O9P + H2O | cytosol | - | k141_18_11 | -

Genes: k141_21_11, k141_43_22, k141_67_94, k141_18_11